Phenylalanine, tyrosine and tryptophan biosynthesis in Arabidopsis thaliana
Subsystem of Model Exported from COBRA Toolbox (emilpaulitz/PCM), a genome-scale metabolic model of Arabidopsis thaliana. It holds 12 reactions and 18 genes.

reaction | equation | compartment | EC | gene rule | PMID
R00674: L-serine hydro-lyase (adding indole; L-tryptophan-forming) | Serine + Indole → H2O, water + L-Tryptophan | chloroplast | 4.2.1.20 | (TSA1 and TSB2) or (TSA1 and TSB1) | -
R00985: chorismate pyruvate-lyase (amino-accepting; anthranilate-forming) | Ammonia + Chorismate ⇌ H2O, water + Pyruvate + H+, proton + Anthranilate | chloroplast | 4.1.3.27 | HYC85_000301 or HYC85_023858 | -
R03509: N-(5-Phospho-beta-D-ribosyl)anthranilate ketol-isomerase | 3 H+, proton + N-(5-Phospho-D-ribosyl)anthranilate → 1-(2-Carboxyphenylamino)-1-deoxy-D-ribulose 5-phosphate | chloroplast | 5.3.1.24 | - | -
R03508: 1-(2-Carboxyphenylamino)-1-deoxy-D-ribulose-5-phosphate carboxy-lyase(cyclizing) | 1-(2-Carboxyphenylamino)-1-deoxy-D-ribulose 5-phosphate → H2O, water + CO2, carbon dioxide + Indoleglycerol phosphate | chloroplast | 4.1.1.48 | HYC85_011861 | -
R02722: L-serine hydro-lyase [adding 1-C-(indol-3-yl)glycerol 3-phosphate; L-tryptophan and glyceraldehyde-3-phosphate-forming] | Serine + Indoleglycerol phosphate → H2O, water + L-Tryptophan + 2 H+, proton + Glyceraldehyde 3-phosphate | chloroplast | 4.2.1.20 | (TSA1 and TSB2) or (TSA1 and TSB1) | -
AGNDA_h: AGN dehydratase | H+, proton + Arogenate → H2O, water + CO2, carbon dioxide + Phenylalanine | chloroplast | 4.2.1.91 | HYC85_025151 | -
R00694: L-Phenylalanine:2-oxoglutarate aminotransferase | alpha-Ketoglutarate, 2-Oxoglutarate + Phenylalanine ⇌ Glutamate + Phenylpyruvate | chloroplast | 2.6.1.1, 2.6.1.9 | lcl_JACBKZ010000011.1_prot_KAF5938336.1_28 | -
R01730: prephenate:NADP+ oxidoreductase(decarboxylating) | NADP+ + H+, proton + Prephenate → NADPH + CO2, carbon dioxide + 3-(4-Hydroxyphenyl)pyruvate | chloroplast | 1.3.1.13 | - | -
R01073: N-(5-Phospho-D-ribosyl)anthranilate:pyrophosphate phosphoribosyl-transferase | Diphosphate, Pyrophosphate + N-(5-Phospho-D-ribosyl)anthranilate ⇌ Anthranilate + 5-Phosphoribosyl 1-pyrophosphate | chloroplast | 2.4.2.18 | HYC85_004747 | -
R00986: Chorismate pyruvate-lyase (amino-accepting) | Glutamine + Chorismate → Pyruvate + Glutamate + H+, proton + Anthranilate | chloroplast | 4.1.3.27 | (AT1G24807 and ASA2 and AT3G55870 and AT5G57890) or (AT1G24909 and ASA2 and AT3G55870 and AT5G57890) or (ASB1 and ASA2 and AT3G55870 and AT5G57890) or (AT1G24807 and ASA2 and ASA1 and AT5G57890) or (AT1G24909 and ASA2 and ASA1 and AT5G57890) or (ASB1 and ASA2 and ASA1 and AT5G57890) | -
R01715: Chorismate pyruvatemutase | Chorismate ⇌ Prephenate | chloroplast | 5.4.99.5 | HYC85_005731 | -
R01731: L-arogenate:2-oxoglutarate aminotransferase | Oxaloacetate + Arogenate ⇌ Aspartate + Prephenate | chloroplast | 2.6.1.57, 2.6.1.78 | AAT | -